AGORA2 Escherichia coli KTE36: Purine synthesis
Organism: Escherichia coli KTE36
13 reactions and 14 genes.

1. adenylsuccinate lyase (ADSL1r), EC 4.3.2.2
   N6-(1,2-Dicarboxyethyl)-AMP <=> AMP + Fumarate  (cytosol)
   Genes: (WP_000423742.1 or WG3_RS10835) or (WG3_RS10835 or WP_000423742.1)
   Rhea 16856; KEGG R01083; MetaNetX MNXR95493

2. adenylosuccinate lyase (ADSL2r), EC 4.3.2.2
   (S)-2-[5-Amino-1-(5-phospho-D-ribosyl)imidazole-4-carboxamido]succinate <=> 5-Amino-1-(5-Phospho-D-ribosyl)imidazole-4-carboxamide + Fumarate  (cytosol)
   Genes: (WP_000423742.1 or WG3_RS10835) or (WG3_RS10835 or WP_000423742.1)
   MetaNetX MNXR95494

3. Phosphoribosylaminoimidazolecarboxamide Formyltransferase (AICART), EC 2.1.2.3
   10-Formyltetrahydrofolate + 5-Amino-1-(5-Phospho-D-ribosyl)imidazole-4-carboxamide <=> 5-Formamido-1-(5-phospho-D-ribosyl)imidazole-4-carboxamide + 5,6,7,8-Tetrahydrofolate  (cytosol)
   Genes: 1169353.3.5054_12.peg
   Rhea 22195; KEGG R04560; MetaNetX MNXR95639

4. IMP Cyclohydrolase (IMPC), EC 2.1.2.3, 3.5.4.10
   H2O + IMP <=> 5-Formamido-1-(5-phospho-D-ribosyl)imidazole-4-carboxamide  (cytosol)
   Genes: 1169353.3.5054_12.peg
   Rhea 18448; KEGG R01127; MetaNetX MNXR100783

5. Glutamine Phosphoribosyldiphosphate Amidotransferase (GLUPRT), EC 2.4.2.14
   L-glutamine + H2O + 5-Phospho-alpha-D-ribose 1-diphosphate => L-glutamate + Diphosphate + 5-Phospho-beta-D-ribosylamine  (cytosol)
   Genes: 1169353.3.1310.peg
   Rhea 14908; KEGG R01072; MetaNetX MNXR100287

6. phosphoribosylglycinamide synthetase (PRAGS), EC 6.3.4.13
   ATP + Glycine + 5-Phospho-beta-D-ribosylamine => ADP + N1-(5-Phospho-D-ribosyl)glycinamide + H+ + phosphate  (cytosol)
   Genes: 1169353.3.5053.peg
   MetaNetX MNXR69784

7. phosphoribosylglycinamide formyltransferase, irreversible (GARFTi), EC 2.1.2.2
   10-Formyltetrahydrofolate + N1-(5-Phospho-D-ribosyl)glycinamide => N2-Formyl-N1-(5-phospho-D-ribosyl)glycinamide + H+ + 5,6,7,8-Tetrahydrofolate  (cytosol)
   Genes: 1169353.3.2624_4.peg or 1169353.3.3144_3.peg
   MetaNetX MNXR2551

8. Phosphoribosylformylglycinamidine Synthase (PRFGS), EC 6.3.5.3
   ATP + N2-Formyl-N1-(5-phospho-D-ribosyl)glycinamide + L-glutamine + H2O => ADP + 2-(Formamido)-N1-(5-phospho-D-ribosyl)acetamidine + L-glutamate + H+ + phosphate  (cytosol)
   Genes: 1169353.3.3245_5_6.peg or 1169353.3.3245_5_6.peg
   MetaNetX MNXR103165

9. phosphoribosylaminoimidazole synthase (PRAIS), EC 6.3.3.1
   ATP + 2-(Formamido)-N1-(5-phospho-D-ribosyl)acetamidine => ADP + 5-amino-1-(5-phospho-D-ribosyl)imidazole + 2 H+ + phosphate  (cytosol)
   Genes: 1169353.3.3143_8.peg
   MetaNetX MNXR103157

10. Phosphoribosylaminoimidazole carboxylase (AIRC4), EC 4.1.1.21
   5-amino-1-(5-phospho-D-ribosyl)imidazole + ATP + Bicarbonate => 5-amino-1-(5-phospho-D-ribosyl)imidazole-4-carboxylate + ADP + H+ + phosphate  (cytosol)
   Genes: 1169353.3.847_9.peg
   MetaNetX MNXR79878

11. phosphoribosylaminoimidazolesuccinocarboxamide synthase (PRASCSi), EC 6.3.2.6
   5-amino-1-(5-phospho-D-ribosyl)imidazole-4-carboxylate + L-aspartate + ATP => (S)-2-[5-Amino-1-(5-phospho-D-ribosyl)imidazole-4-carboxamido]succinate + ADP + H+ + phosphate  (cytosol)
   Genes: 1169353.3.3119_10.peg
   MetaNetX MNXR103158

12. GAR transformylase-T (GART), EC 2.1.2.-
   ATP + Formate + N1-(5-Phospho-D-ribosyl)glycinamide => ADP + N2-Formyl-N1-(5-phospho-D-ribosyl)glycinamide + H+ + phosphate  (cytosol)
   Genes: WP_000173463.1 or WG3_RS06945
   MetaNetX MNXR2552

13. Insosine Kinase (INSK), EC 2.7.1.73
   ATP + Inosine => ADP + H+ + IMP  (cytosol)
   Genes: WG3_RS15475
   Rhea 21143; KEGG R01131; MetaNetX MNXR100845